1496.5450.PATRIC.KEGGprot.bhi (csbl/cdifficile_diet_interactions): One carbon pool by folate
Organism: an organism or community that the file does not name
14 reactions and 7 genes.
The model file names no subsystems; reactions are grouped by the subsystem or pathway that their identifiers have in BiGG, VMH, KEGG or MetaCyc, so a group may be only a fragment of its pathway.
The model names genes by KEGG entries, such as cdf:CD630_34560. These are probably homologs, not this organism's own genes.

1. 5-Formyltetrahydrofolate Cyclo-Ligase, EC 6.3.3.2
   5-Formyltetrahydrofolate + ATP -> 5-10-Methenyltetrahydrofolate + ADP + Phosphate  (cytosol)
   Genes: cdf:CD630_34560

2. 5-Formiminotetrahydrofolate ammonia-lyase (cyclizing), EC 4.3.1.4
   5-Formiminotetrahydrofolate + 2 H+ <-> NH3 + 5-10-Methenyltetrahydrofolate  (cytosol)
   Genes: bbau:AEM51_01765

3. Methenyltetrahydrofolate Cyclohydrolase, EC 3.5.4.9
   H+ + 10-Formyltetrahydrofolate <-> H2O + 5-10-Methenyltetrahydrofolate  (cytosol)
   Genes: pdc:CDIF630_00836

4. Methylenetetrahydrofolate Dehydrogenase (Nadp+), EC 1.5.1.5
   NADPH + 5-10-Methenyltetrahydrofolate <-> NADP + 5-10-Methylenetetrahydrofolate  (cytosol)
   Genes: pdc:CDIF630_00836

5. 5-Methyltetrahydrofolate:Nad+ Oxidoreductase, EC 1.5.1.20
   NADH + H+ + 5-10-Methylenetetrahydrofolate <-> 5-Methyltetrahydrofolate + NAD  (cytosol)
   Genes: tid:Thein_1161 or pdc:CDIF630_00838

6. 5,10-methylenetetrahydrofolate reductase (FADH)-(NADP), EC 1.5.1.20
   NADPH + H+ + 5-10-Methylenetetrahydrofolate <-> NADP + 5-Methyltetrahydrofolate  (cytosol)
   Genes: tid:Thein_1161 or pdc:CDIF630_00838

7. 5-Formyltetrahydrofolate:L-glutamate N-formiminotransferase, EC 2.1.2.5
   L-Glutamate + 5-Formyltetrahydrofolate -> N-Formyl-L-glutamate + H+ + Tetrahydrofolate  (cytosol)
   Genes: bbau:AEM51_01765

8. Formate--Tetrahydrofolate Ligase, EC 6.3.4.3
   ATP + Formate + Tetrahydrofolate <-> 10-Formyltetrahydrofolate + ADP + Phosphate  (cytosol)
   Genes: cdf:CD630_07180

9. 5,6,7,8-Tetrahydrofolate:Nadp+ Oxidoreductase, EC 1.5.1.3
   Folate + 2 NADPH + 2 H+ <-> 2 NADP + Tetrahydrofolate  (cytosol)
   Genes: magq:MGMAQ_1565

10. 5,6,7,8-tetrahydrofolate:NADP+ oxidoreductase, EC 1.5.1.3
   NADP + Tetrahydrofolate <-> NADPH + H+ + Dihydrofolate  (cytosol)
   Genes: magq:MGMAQ_1565

11. Dihydrofolate:NAD+ oxidoreductase, EC 1.5.1.3
   Dihydrofolate + NAD <-> NADH + H+ + Folate  (cytosol)
   Genes: magq:MGMAQ_1565

12. 5,6,7,8-Tetrahydrofolate:NAD+ oxidoreductase, EC 1.5.1.3
   2 NAD + Tetrahydrofolate <-> 2 NADH + 2 H+ + Folate  (cytosol)
   Genes: magq:MGMAQ_1565

13. Dihydrofolate:NADP+ oxidoreductase, EC 1.5.1.3
   NADP + Dihydrofolate <-> NADPH + H+ + Folate  (cytosol)
   Genes: magq:MGMAQ_1565

14. 5,6,7,8-Tetrahydrofolate:NAD+ oxidoreductase, EC 1.5.1.3
   NADH + H+ + Dihydrofolate <-> NAD + Tetrahydrofolate  (cytosol)
   Genes: magq:MGMAQ_1565